Metabolic pathways - Galeopterus variegatus (Sunda flying lemur) (part 14 of 15)
KEGG pathway gvr01100
Organism: Galeopterus variegatus (Sunda flying lemur) (Eukaryotes > Animals > Mammals > Dermoptera)
The steps and any description are KEGG's general ones. This genome's genes are matched to them by orthology.

[Further reactions]
* Protein lysine <=> Protein N6-methyl-L-lysine. Protein lysine + S-Adenosyl-L-methionine <=> Protein N6-methyl-L-lysine + S-Adenosyl-L-homocysteine (R03875, EC 2.1.1.354, 2.1.1.355, 2.1.1.356, 2.1.1.357, 2.1.1.359, 2.1.1.360, 2.1.1.361, 2.1.1.364, 2.1.1.367, 2.1.1.370, 2.1.1.371, 2.1.1.60). Catalysed by [histone H3]-lysine9 N-methyltransferase (ecotropic virus integration site 1 protein): MECOM (103587514); [histone H3]-lysine4 N-trimethyltransferase ASH1L: ASH1L (103603651); [histone H3]-lysine4 N-trimethyltransferase MLL1: KMT2A (103592282); [histone H3]-lysine4 N-trimethyltransferase MLL2: KMT2D (103588851); [histone H3]-lysine4 N-trimethyltransferase MLL3: KMT2C (103599133); [histone H3]-lysine4 N-trimethyltransferase MLL5: KMT2E (103586689); [histone H3]-lysine9 N-trimethyltransferase SUV39H: SUV39H1 (103589452), SUV39H2 (103602806); [histone H3]-lysine9 N-trimethyltransferase EHMT: EHMT2 (103592352), EHMT1 (103593591); [histone H3]-lysine4 N-trimethyltransferase SETD1: SETD1B (103606160), SETD1A (103609922); [histone H3]-lysine36 N-trimethyltransferase: SETD2 (103591229); [histone H3]-lysine36 N-dimethyltransferase NSD2: NSD2 (103587619); [histone H3]-lysine4 N-dimethyltransferase / [histone H3]-lysine27 N-dimethyltransferase: NSD3 (103598752); [histone H3]-lysine4/36 N-trimethyltransferase SMYD: SMYD2 (103599072), 103609384; [histone H3]-lysine79 N-trimethyltransferase: DOT1L (103601162); [histone H4]-lysine20 N-methyltransferase SETD8: KMT5A (103606858); [histone H3]-lysine27 N-trimethyltransferase EZH2: EZH2 (103592394); [histone H3]-lysine4 N-methyltransferase: SETD7 (103598077); [histone H3]-lysine9 N-trimethyltransferase PRDM2: PRDM2 (103593938); [histone H3]-lysine36 N-dimethyltransferase SETMAR: 103606123; [histone H3]-lysine4 N-trimethyltransferase MLL4: 103583372, KMT2B (103592831); [histone H3]-lysine36 N-dimethyltransferase NSD1: NSD1 (103594900); [histone H3]-lysine27 N-trimethyltransferase EZH1: EZH1 (103589846); [histone H3]-lysine9 N-trimethyltransferase SETDB2: SETDB2 (103588279); calmodulin-lysine N-methyltransferase: 103610293; [histone H4]-lysine20 N-methyltransferase PRDM6: PRDM6 (103585529); [histone H3]-lysine4 N-trimethyltransferase PRDM7/9: 103581911, 103582366; [histone H3]-lysine9 N-methyltransferase: 103610349.
* Protein N6-methyl-L-lysine <=> Protein N6,N6-dimethyl-L-lysine. S-Adenosyl-L-methionine + Protein N6-methyl-L-lysine <=> S-Adenosyl-L-homocysteine + Protein N6,N6-dimethyl-L-lysine (R04866, EC 2.1.1.354, 2.1.1.355, 2.1.1.356, 2.1.1.357, 2.1.1.359, 2.1.1.360, 2.1.1.362, 2.1.1.370, 2.1.1.371, 2.1.1.60). Catalysed by [histone H3]-lysine4 N-trimethyltransferase ASH1L: ASH1L; [histone H3]-lysine4 N-trimethyltransferase MLL1: KMT2A; [histone H3]-lysine4 N-trimethyltransferase MLL2: KMT2D; [histone H3]-lysine4 N-trimethyltransferase MLL3: KMT2C; [histone H3]-lysine4 N-trimethyltransferase MLL5: KMT2E; [histone H3]-lysine9 N-trimethyltransferase SUV39H: SUV39H1, SUV39H2; [histone H3]-lysine9 N-trimethyltransferase EHMT: EHMT2, EHMT1; [histone H3]-lysine4 N-trimethyltransferase SETD1: SETD1B, SETD1A; [histone H3]-lysine36 N-trimethyltransferase: SETD2; [histone H3]-lysine36 N-dimethyltransferase NSD2: NSD2; [histone H3]-lysine4 N-dimethyltransferase / [histone H3]-lysine27 N-dimethyltransferase: NSD3; [histone H3]-lysine4/36 N-trimethyltransferase SMYD: SMYD2, 103609384; [histone H3]-lysine79 N-trimethyltransferase: DOT1L; [histone H4]-N-methyl-L-lysine20 N-methyltransferase: KMT5B (103588003), KMT5C (103606740); [histone H3]-lysine27 N-trimethyltransferase EZH2: EZH2; [histone H3]-lysine9 N-trimethyltransferase PRDM2: PRDM2; [histone H3]-lysine36 N-dimethyltransferase SETMAR: 103606123; [histone H3]-lysine4 N-trimethyltransferase MLL4: 103583372, KMT2B; [histone H3]-lysine36 N-dimethyltransferase NSD1: NSD1; [histone H3]-lysine27 N-trimethyltransferase EZH1: EZH1; [histone H3]-lysine9 N-trimethyltransferase SETDB2: SETDB2; calmodulin-lysine N-methyltransferase: 103610293; [histone H3]-lysine4 N-trimethyltransferase PRDM7/9: 103581911, 103582366.
* Protein N6,N6-dimethyl-L-lysine <=> Protein N6,N6,N6-trimethyl-L-lysine. S-Adenosyl-L-methionine + Protein N6,N6-dimethyl-L-lysine <=> S-Adenosyl-L-homocysteine + Protein N6,N6,N6-trimethyl-L-lysine (R04867, EC 2.1.1.354, 2.1.1.355, 2.1.1.356, 2.1.1.359, 2.1.1.360, 2.1.1.366, 2.1.1.60). Catalysed by [histone H3]-lysine4 N-trimethyltransferase ASH1L: ASH1L; [histone H3]-lysine4 N-trimethyltransferase MLL1: KMT2A; [histone H3]-lysine4 N-trimethyltransferase MLL2: KMT2D; [histone H3]-lysine4 N-trimethyltransferase MLL3: KMT2C; [histone H3]-lysine4 N-trimethyltransferase MLL5: KMT2E; [histone H3]-lysine9 N-trimethyltransferase SUV39H: SUV39H1, SUV39H2; [histone H3]-lysine9 N-trimethyltransferase EHMT: EHMT2, EHMT1; [histone H3]-N6,N6-dimethyl-lysine9 N-methyltransferase: SETDB1 (103600244); [histone H3]-lysine4 N-trimethyltransferase SETD1: SETD1B, SETD1A; [histone H3]-lysine36 N-trimethyltransferase: SETD2; [histone H3]-lysine36 N-dimethyltransferase NSD2: NSD2; [histone H3]-lysine4 N-dimethyltransferase / [histone H3]-lysine27 N-dimethyltransferase: NSD3; [histone H3]-lysine4/36 N-trimethyltransferase SMYD: SMYD2, 103609384; [histone H3]-lysine79 N-trimethyltransferase: DOT1L; [histone H3]-lysine27 N-trimethyltransferase EZH2: EZH2; [histone H3]-lysine9 N-trimethyltransferase PRDM2: PRDM2; [histone H3]-lysine4 N-trimethyltransferase MLL4: 103583372, KMT2B; [histone H3]-lysine36 N-dimethyltransferase NSD1: NSD1; [histone H3]-lysine27 N-trimethyltransferase EZH1: EZH1; [histone H3]-lysine9 N-trimethyltransferase SETDB2: SETDB2; calmodulin-lysine N-methyltransferase: 103610293; [histone H3]-lysine4 N-trimethyltransferase PRDM7/9: 103581911, 103582366.
* Glutaminyl-tRNA <=> L-Glutamyl-tRNA(Gln). Glutaminyl-tRNA + L-Glutamate + Orthophosphate + ADP <=> L-Glutamyl-tRNA(Gln) + L-Glutamine + ATP + H2O (R03905, EC 6.3.5.7). Catalysed by aspartyl-tRNA(Asn)/glutamyl-tRNA(Gln) amidotransferase subunit A: QRSL1 (103605913); aspartyl-tRNA(Asn)/glutamyl-tRNA(Gln) amidotransferase subunit B: GATB (103588338); aspartyl-tRNA(Asn)/glutamyl-tRNA(Gln) amidotransferase subunit C: GATC (103587798).
* Chondroitin <=> Dermatan (R04104, EC 5.1.3.19). Catalysed by chondroitin-glucuronate 5-epimerase: DSE (103592783), DSEL (103596166).
* 3-Hydroxyisovaleryl-CoA <=> 3-Methylcrotonyl-CoA. 3-Hydroxyisovaleryl-CoA <=> 3-Methylcrotonyl-CoA + H2O (R04137, EC 4.2.1.17). Catalysed by enoyl-CoA hydratase: ECHS1; enoyl-CoA hydratase / 3-hydroxyacyl-CoA dehydrogenase / 3,2-trans-enoyl-CoA isomerase: EHHADH; enoyl-CoA hydratase / long-chain 3-hydroxyacyl-CoA dehydrogenase: HADHA.
* 2-Acyl-1-alkyl-sn-glycero-3-phosphate <=> 1-Alkyl-2-acylglycerol. 2-Acyl-1-alkyl-sn-glycero-3-phosphate + H2O <=> 1-Alkyl-2-acylglycerol + Orthophosphate (R04162, EC 3.1.3.4). Catalysed by phospholipid phosphatase: PLPP1, PLPP2, PLPP3.
* Globoside <=> alpha-D-Galactosyl-(1->4)-beta-D-galactosyl-(1->4)-beta-D-glucosyl-(1<->1)-ceramide. alpha-D-Galactosyl-(1->4)-beta-D-galactosyl-(1->4)-beta-D-glucosyl-(1<->1)-ceramide + N-Acetyl-D-galactosamine <=> Globoside + H2O (R04184, EC 3.2.1.52). Catalysed by hexosaminidase: HEXB, HEXA.
* alpha-D-Galactosyl-(1->4)-beta-D-galactosyl-(1->4)-beta-D-glucosyl-(1<->1)-ceramide <=> Lactosylceramide. alpha-D-Galactosyl-(1->4)-beta-D-galactosyl-(1->4)-beta-D-glucosyl-(1<->1)-ceramide + H2O <=> D-Galactose + Lactosylceramide (R03618, EC 3.2.1.22). Catalysed by alpha-galactosidase: GLA.
* (2S,3S)-3-Hydroxy-2-methylbutanoyl-CoA <=> 2-Methylacetoacetyl-CoA. (2S,3S)-3-Hydroxy-2-methylbutanoyl-CoA + NAD+ <=> 2-Methylacetoacetyl-CoA + NADH + H+ (R04203, EC 1.1.1.178, 1.1.1.35). Catalysed by 3-hydroxyacyl-CoA dehydrogenase: HADH; enoyl-CoA hydratase / 3-hydroxyacyl-CoA dehydrogenase / 3,2-trans-enoyl-CoA isomerase: EHHADH; 3-hydroxyacyl-CoA dehydrogenase / 3-hydroxy-2-methylbutyryl-CoA dehydrogenase: HSD17B10 (103592126).
* (2S,3S)-3-Hydroxy-2-methylbutanoyl-CoA <=> 2-Methylbut-2-enoyl-CoA. (2S,3S)-3-Hydroxy-2-methylbutanoyl-CoA <=> 2-Methylbut-2-enoyl-CoA + H2O (R04204, EC 4.2.1.17). Catalysed by enoyl-CoA hydratase: ECHS1; enoyl-CoA hydratase / 3-hydroxyacyl-CoA dehydrogenase / 3,2-trans-enoyl-CoA isomerase: EHHADH; enoyl-CoA hydratase / long-chain 3-hydroxyacyl-CoA dehydrogenase: HADHA.
* 2-Methylbut-2-enoyl-CoA <=> (S)-2-Methylbutanoyl-CoA. (S)-2-Methylbutanoyl-CoA + Acceptor <=> 2-Methylbut-2-enoyl-CoA + Reduced acceptor (R03172, EC 1.3.8.1, 1.3.8.5, 1.3.8.7). Catalysed by butyryl-CoA dehydrogenase: ACADS; acyl-CoA dehydrogenase: ACADM; short-chain 2-methylacyl-CoA dehydrogenase: ACADSB.
* 2-Aminoethylphosphonate <=> CMP-2-aminoethylphosphonate. CTP + 2-Aminoethylphosphonate <=> Diphosphate + CMP-2-aminoethylphosphonate (R04247, EC 2.7.7.14). Catalysed by ethanolamine-phosphate cytidylyltransferase: PCYT2.
* CMP-2-aminoethylphosphonate <=> Diacylglyceryl-2-aminoethylphosphonate. CMP-2-aminoethylphosphonate + 1,2-Diacyl-sn-glycerol <=> CMP + Diacylglyceryl-2-aminoethylphosphonate (R04920, EC 2.7.8.1). Catalysed by ethanolaminephosphotransferase: SELENOI; choline/ethanolamine phosphotransferase: CEPT1.
* trans-3-Hydroxy-L-proline <=> 1-Pyrroline-2-carboxylate. trans-3-Hydroxy-L-proline <=> 1-Pyrroline-2-carboxylate + H2O (R04374, EC 4.2.1.77). Catalysed by trans-L-3-hydroxyproline dehydratase: L3HYPDH (103593017).
* 1-(1-Alkenyl)-sn-glycero-3-phosphoethanolamine <=> O-1-Alk-1-enyl-2-acyl-sn-glycero-3-phosphoethanolamine. Acyl-CoA + 1-(1-Alkenyl)-sn-glycero-3-phosphoethanolamine <=> CoA + O-1-Alk-1-enyl-2-acyl-sn-glycero-3-phosphoethanolamine (R04413, EC 2.3.1.121). Catalysed by lysophospholipid acyltransferase: LPCAT4.
* O-1-Alk-1-enyl-2-acyl-sn-glycero-3-phosphoethanolamine <=> 1-Alkyl-2-acylglycerophosphoethanolamine. 1-Alkyl-2-acylglycerophosphoethanolamine + 2 Ferrocytochrome b5 + Oxygen + 2 H+ <=> O-1-Alk-1-enyl-2-acyl-sn-glycero-3-phosphoethanolamine + 2 Ferricytochrome b5 + 2 H2O (R04571, EC 1.14.19.77). Catalysed by plasmanylethanolamine desaturase: 103589806.
* O-1-Alk-1-enyl-2-acyl-sn-glycero-3-phosphoethanolamine <=> 1-Alkenyl-2-acylglycerol. O-1-Alk-1-enyl-2-acyl-sn-glycero-3-phosphoethanolamine + CMP <=> 1-Alkenyl-2-acylglycerol + CDP-ethanolamine (R07384, EC 2.7.8.1). Catalysed by ethanolaminephosphotransferase: SELENOI; choline/ethanolamine phosphotransferase: CEPT1.
* O-1-Alk-1-enyl-2-acyl-sn-glycero-3-phosphoethanolamine <=> 2-Acyl-1-(1-alkenyl)-sn-glycero-3-phosphate. O-1-Alk-1-enyl-2-acyl-sn-glycero-3-phosphoethanolamine + H2O <=> 2-Acyl-1-(1-alkenyl)-sn-glycero-3-phosphate + Ethanolamine (R07385, EC 3.1.4.4). Catalysed by phospholipase D1/2: PLD2, 103609225; phospholipase D3/4: PLD4, PLD3.
* Phosphatidylinositol-3,4,5-trisphosphate <=> 1-Phosphatidyl-D-myo-inositol 4,5-bisphosphate. Phosphatidylinositol-3,4,5-trisphosphate + H2O <=> 1-Phosphatidyl-D-myo-inositol 4,5-bisphosphate + Orthophosphate (R04513, EC 3.1.3.67). Catalysed by phosphatidylinositol-3,4,5-trisphosphate 3-phosphatase and dual-specificity protein phosphatase PTEN: PTEN.
* Phosphatidylinositol-3,4,5-trisphosphate <=> 1-Phosphatidyl-D-myo-inositol 4,5-bisphosphate. ATP + 1-Phosphatidyl-D-myo-inositol 4,5-bisphosphate <=> ADP + Phosphatidylinositol-3,4,5-trisphosphate (R04545, EC 2.7.1.153). Catalysed by phosphatidylinositol-4,5-bisphosphate 3-kinase catalytic subunit alpha/beta/delta: PIK3CD (103586572), PIK3CA (103586784), PIK3CB (103587883); phosphatidylinositol-4,5-bisphosphate 3-kinase catalytic subunit gamma: PIK3CG (103586741).
* D-Galactosyl-N-acetyl-D-galactosaminyl-(N-acetylneuraminyl)-D-galactosyl-D-glucosylceramide <=> N-Acetyl-D-galactosaminyl-(N-acetylneuraminyl)-D-galactosyl-D-glucosylceramide. D-Galactosyl-N-acetyl-D-galactosaminyl-(N-acetylneuraminyl)-D-galactosyl-D-glucosylceramide + H2O <=> N-Acetyl-D-galactosaminyl-(N-acetylneuraminyl)-D-galactosyl-D-glucosylceramide + D-Galactose (R04633, EC 3.2.1.23). Catalysed by beta-galactosidase: GLB1.
* N-Acetyl-D-galactosaminyl-(N-acetylneuraminyl)-D-galactosyl-D-glucosylceramide <=> GM3. N-Acetyl-D-galactosaminyl-(N-acetylneuraminyl)-D-galactosyl-D-glucosylceramide + H2O <=> GM3 + N-Acetyl-D-galactosamine (R04586, EC 3.2.1.52). Catalysed by hexosaminidase: HEXB, HEXA.
* GM3 <=> Lactosylceramide. Lactosylceramide + N-Acetylneuraminate <=> GM3 + H2O (R03491, EC 3.2.1.18). Catalysed by sialidase-1: 103583781, NEU1; sialidase-2/3/4: NEU4, NEU2, NEU3.
* Tetrahydrocortisone <=> 17alpha,21-Dihydroxy-5beta-pregnane-3,11,20-trione. Tetrahydrocortisone + NAD+ <=> 17alpha,21-Dihydroxy-5beta-pregnane-3,11,20-trione + NADH + H+ (R04829, EC 1.1.1.50). Catalysed by 3alpha-hydroxysteroid 3-dehydrogenase / chlordecone reductase: 103581518.
* 17alpha,21-Dihydroxy-5beta-pregnane-3,11,20-trione <=> Cortisone. 17alpha,21-Dihydroxy-5beta-pregnane-3,11,20-trione + NADP+ <=> Cortisone + NADPH + H+ (R02893, EC 1.3.1.3). Catalysed by 3-oxo-5-beta-steroid 4-dehydrogenase: 103585218, 103597495.
* Tetrahydrocortisone <=> 17alpha,21-Dihydroxy-5beta-pregnane-3,11,20-trione. Tetrahydrocortisone + NADP+ <=> 17alpha,21-Dihydroxy-5beta-pregnane-3,11,20-trione + NADPH + H+ (R04830, EC 1.1.1.50). Catalysed by 3alpha-hydroxysteroid 3-dehydrogenase / chlordecone reductase: 103581518.
* Urocortisol <=> Dihydrocortisol. Urocortisol + NAD+ <=> Dihydrocortisol + NADH + H+ (R04832, EC 1.1.1.50). Catalysed by 3alpha-hydroxysteroid 3-dehydrogenase / chlordecone reductase: 103581518.
* Dihydrocortisol <=> Cortisol. Dihydrocortisol + NADP+ <=> Cortisol + NADPH + H+ (R02841, EC 1.3.1.3). Catalysed by 3-oxo-5-beta-steroid 4-dehydrogenase: 103585218, 103597495.
* Urocortisol <=> Dihydrocortisol. Urocortisol + NADP+ <=> Dihydrocortisol + NADPH + H+ (R04833, EC 1.1.1.50). Catalysed by 3alpha-hydroxysteroid 3-dehydrogenase / chlordecone reductase: 103581518.
* 21-Deoxycortisol <=> 11beta-Hydroxyprogesterone. 21-Deoxycortisol + [Oxidized NADPH---hemoprotein reductase] + H2O <=> 11beta-Hydroxyprogesterone + [Reduced NADPH---hemoprotein reductase] + Oxygen (R04852, EC 1.14.14.19). Catalysed by steroid 17alpha-monooxygenase / 17alpha-hydroxyprogesterone deacetylase: 103596172.
* 5-Hydroxyindoleacetaldehyde <=> 5-Hydroxyindoleacetate. 5-Hydroxyindoleacetaldehyde + NAD+ + H2O <=> 5-Hydroxyindoleacetate + H+ + NADH (R04903, EC 1.2.1.3). Catalysed by aldehyde dehydrogenase (NAD+): ALDH2, ALDH16A1, ALDH1B1; aldehyde dehydrogenase family 9 member A1: ALDH9A1; aldehyde dehydrogenase family 7 member A1: ALDH7A1.
* 5-Hydroxyindoleacetaldehyde <=> 5-Hydroxyindoleacetate. 5-Hydroxyindoleacetaldehyde + Oxygen + H2O <=> 5-Hydroxyindoleacetate + Hydrogen peroxide (R04904, EC 1.2.3.1). Catalysed by aldehyde oxidase: AOX1, 103606209, 103606210.
* 5-Hydroxykynurenamine <=> 4,6-Dihydroxyquinoline. 5-Hydroxykynurenamine + H2O + Oxygen <=> 4,6-Dihydroxyquinoline + Ammonia + Hydrogen peroxide + H2O (R04908, EC 1.4.3.4). Catalysed by monoamine oxidase: MAOA, 103601323.
* 5-Hydroxykynurenamine <=> 5-Hydroxykynurenine. 5-Hydroxykynurenamine + CO2 <=> 5-Hydroxykynurenine (R04909, EC 4.1.1.28). Catalysed by aromatic-L-amino-acid/L-tryptophan decarboxylase: DDC.
* Se-Methyl-L-selenocysteine <=> Methaneselenol. Se-Methyl-L-selenocysteine + H2O <=> Pyruvate + Ammonia + Methaneselenol (R09366, EC 4.4.1.1, 4.4.1.13). Catalysed by kynurenine---oxoglutarate transaminase / cysteine-S-conjugate beta-lyase / glutamine---phenylpyruvate transaminase: KYAT1, KYAT3; cystathionine gamma-lyase: CTH.
* L-Selenocystathionine <=> Selenohomocysteine. L-Selenocystathionine + H2O <=> Selenohomocysteine + Ammonia + Pyruvate (R04941, EC 4.4.1.13). Catalysed by kynurenine---oxoglutarate transaminase / cysteine-S-conjugate beta-lyase / glutamine---phenylpyruvate transaminase: KYAT1, KYAT3.
* Selenohomocysteine <=> L-Selenomethionine. Selenohomocysteine + 5-Methyltetrahydropteroyltri-L-glutamate <=> L-Selenomethionine + Tetrahydropteroyltri-L-glutamate (R09365, EC 2.1.1.13). Catalysed by 5-methyltetrahydrofolate--homocysteine methyltransferase: MTR.
* L-Selenomethionine <=> Methaneselenol. L-Selenomethionine + H2O <=> Methaneselenol + Ammonia + 2-Oxobutanoate (R04770, EC 4.4.1.1). Catalysed by cystathionine gamma-lyase: CTH.
* L-Selenomethionine <=> Selenomethionyl-tRNA(Met). ATP + L-Selenomethionine + tRNA(Met) <=> AMP + Diphosphate + Selenomethionyl-tRNA(Met) (R04773, EC 6.1.1.10). Catalysed by methionyl-tRNA synthetase: MARS1 (103594199), MARS2 (103602963).
* D-Urobilinogen <=> Bilirubin beta-diglucuronide. Bilirubin beta-diglucuronide + 2 H2O + 3 Reduced acceptor <=> D-Urobilinogen + 2 D-Glucuronate + 3 Acceptor (R04979, EC 3.2.1.31). Catalysed by beta-glucuronidase: 103600698.
* GA1 <=> GA2. GA1 + H2O <=> GA2 + D-Galactose (R05112, EC 3.2.1.23). Catalysed by beta-galactosidase: GLB1.
* GA2 <=> Lactosylceramide. GA2 + H2O <=> Lactosylceramide + N-Acetyl-D-galactosamine (R03492, EC 3.2.1.52). Catalysed by hexosaminidase: HEXB, HEXA.
* trans-3-Chloroacrylic acid <=> trans-3-Chloroallyl aldehyde. trans-3-Chloroallyl aldehyde + H2O <=> trans-3-Chloroacrylic acid + 2 H+ (R05237, EC 1.2.1.3). Catalysed by aldehyde dehydrogenase (NAD+): ALDH2, ALDH16A1, ALDH1B1.
* trans-3-Chloroallyl aldehyde <=> trans-3-Chloro-2-propene-1-ol. trans-3-Chloro-2-propene-1-ol + NAD+ <=> trans-3-Chloroallyl aldehyde + NADH + H+ (R05233, EC 1.1.1.1). Catalysed by S-(hydroxymethyl)glutathione dehydrogenase / alcohol dehydrogenase: ADH5.
* cis-3-Chloroacrylic acid <=> cis-3-Chloroallyl aldehyde. cis-3-Chloroallyl aldehyde + H2O <=> cis-3-Chloroacrylic acid + 2 H+ (R05238, EC 1.2.1.3). Catalysed by aldehyde dehydrogenase (NAD+): ALDH2, ALDH16A1, ALDH1B1.
* cis-3-Chloroallyl aldehyde <=> cis-3-Chloro-2-propene-1-ol. cis-3-Chloro-2-propene-1-ol + NAD+ <=> cis-3-Chloroallyl aldehyde + NADH + H+ (R05234, EC 1.1.1.1). Catalysed by S-(hydroxymethyl)glutathione dehydrogenase / alcohol dehydrogenase: ADH5.
* Chloroacetic acid <=> Chloroacetaldehyde. Chloroacetaldehyde + NAD+ + H2O <=> Chloroacetic acid + NADH + H+ (R05286, EC 1.2.1.3). Catalysed by aldehyde dehydrogenase (NAD+): ALDH2, ALDH16A1, ALDH1B1.
* cis-2-Chloro-4-carboxymethylenebut-2-en-1,4-olide <=> 2-Chloromaleylacetate. cis-2-Chloro-4-carboxymethylenebut-2-en-1,4-olide + H2O <=> 2-Chloromaleylacetate (R05511, EC 3.1.1.45). Catalysed by carboxymethylenebutenolidase: CMBL.
* Reduced riboflavin <=> Riboflavin. Reduced riboflavin + NADP+ <=> Riboflavin + NADPH + H+ (R05707, EC 1.5.1.30). Catalysed by biliverdin reductase / flavin reductase: BLVRB.
* 1-Phosphatidyl-1D-myo-inositol 3,5-bisphosphate <=> 1-Phosphatidyl-1D-myo-inositol 3-phosphate. ATP + 1-Phosphatidyl-1D-myo-inositol 3-phosphate <=> ADP + 1-Phosphatidyl-1D-myo-inositol 3,5-bisphosphate (R05802, EC 2.7.1.150). Catalysed by 1-phosphatidylinositol-3-phosphate 5-kinase: 103599593.
* Sialyl-Tn antigen <=> Tn antigen. CMP-N-acetylneuraminate + Tn antigen <=> CMP + Sialyl-Tn antigen (R05911, EC 2.4.3.3). Catalysed by alpha-N-acetylgalactosaminide alpha-2,6-sialyltransferase (sialyltransferase 7A): ST6GALNAC1.
* GT1aalpha <=> GD1a. CMP-N-acetylneuraminate + GD1a <=> CMP + GT1aalpha (R05945). Catalysed by N-acetylgalactosaminide alpha-2,6-sialyltransferase (sialyltransferase 7F): ST6GALNAC6 (103589005).
* GQ1balpha <=> GT1b. CMP-N-acetylneuraminate + GT1b <=> CMP + GQ1balpha (R05951). Catalysed by N-acetylgalactosaminide alpha-2,6-sialyltransferase (sialyltransferase 7F): ST6GALNAC6.
* GD1a <=> GM1b. CMP-N-acetylneuraminate + GM1b <=> CMP + GD1a (R05959, EC 2.4.3.7). Catalysed by N-acetylgalactosaminide alpha-2,6-sialyltransferase (sialyltransferase 7C): ST6GALNAC3; N-acetylgalactosaminide alpha-2,6-sialyltransferase (sialyltransferase 7D): ST6GALNAC4; N-acetylgalactosaminide alpha-2,6-sialyltransferase (sialyltransferase 7E): ST6GALNAC5 (103608652); N-acetylgalactosaminide alpha-2,6-sialyltransferase (sialyltransferase 7F): ST6GALNAC6.
* Forssman antigen <=> Globoside. UDP-N-acetyl-D-galactosamine + Globoside <=> UDP + Forssman antigen (R05965, EC 2.4.1.88). Catalysed by globoside alpha-N-acetylgalactosaminyltransferase: GBGT1.
* Forssman antigen <=> Globoside. H2O + Forssman antigen <=> N-Acetyl-D-galactosamine + Globoside (R05966, EC 3.2.1.49). Catalysed by alpha-N-acetylgalactosaminidase: NAGA (103591795).
* Globo-H <=> Galactosylgloboside. GDP-L-fucose + Galactosylgloboside <=> GDP + Globo-H (R05968, EC 2.4.1.69). Catalysed by galactoside 2-L-fucosyltransferase 1/2: 103587747, FUT1, 103587776.
* Sialyl-3-paragloboside <=> IV3NeuAc,III3Fuc-nLc4Cer. GDP-L-fucose + Sialyl-3-paragloboside <=> GDP + IV3NeuAc,III3Fuc-nLc4Cer (R06075, EC 2.4.1.65, 2.4.1.-). Catalysed by galactoside alpha-1,3-fucosyltransferase 4: FUT4; galactoside alpha-1,3-fucosyltransferase 5: 103590759; galactoside alpha-1,3-fucosyltransferase 7: FUT7 (103593499).
* Type IA glycolipid <=> IV2Fuc-Lc4Cer. UDP-N-acetyl-D-galactosamine + IV2Fuc-Lc4Cer <=> UDP + Type IA glycolipid (R06167, EC 2.4.1.40). Catalysed by histo-blood group ABO system transferase: 103581734.
* L-Allothreonine <=> Glycine. L-Allothreonine <=> Glycine + Acetaldehyde (R06171, EC 4.1.2.48). Catalysed by threonine aldolase: 103595974.
* Type II A antigen <=> IV2Fuc-nLc4Cer. UDP-N-acetyl-D-galactosamine + IV2Fuc-nLc4Cer <=> UDP + Type II A antigen (R06187, EC 2.4.1.40). Catalysed by histo-blood group ABO system transferase: 103581734.
* Gal-TypeIIA glycolipid <=> Type IIIH glycolipid. GDP-L-fucose + Gal-TypeIIA glycolipid <=> GDP + Type IIIH glycolipid (R06031, EC 2.4.1.69). Catalysed by galactoside 2-L-fucosyltransferase 1/2: 103587747, FUT1, 103587776.
* Type IIIH glycolipid <=> Type IIIA glycolipid. UDP-N-acetyl-D-galactosamine + Type IIIH glycolipid <=> UDP + Type IIIA glycolipid (R06197, EC 2.4.1.40). Catalysed by histo-blood group ABO system transferase: 103581734.
* 20-HETE <=> Arachidonate. Arachidonate + [Reduced NADPH---hemoprotein reductase] + Oxygen <=> 20-HETE + [Oxidized NADPH---hemoprotein reductase] + H2O (R07041, EC 1.14.14.80). Catalysed by long-chain fatty acid omega-monooxygenase: 103593788; phylloquinone omega-hydroxylase / docosahexaenoic acid omega-hydroxylase / leukotriene-B4 20-monooxygenase: 103593427, 103610570.
* 11H-14,15-EETA <=> 15(S)-HPETE. 15(S)-HPETE <=> 11H-14,15-EETA (R07043, EC 1.14.14.1). Catalysed by cytochrome P450 family 2 subfamily C: 103609510, 103609514, 103609927, 103610437, 103610588; cytochrome P450 family 2 subfamily J: 103603536; cytochrome P450 family 2 subfamily C8: 103597628, 103609276, 103609277, 103610831, 103610943.
* 15(S)-HPETE <=> Arachidonate. Arachidonate + Oxygen <=> 15(S)-HPETE (R01593, EC 1.13.11.33). Catalysed by arachidonate 15-lipoxygenase: 103588408; arachidonate 15-lipoxygenase (second type) / 8-lipoxygenase (S-type): ALOX15B.
* 15(S)-HPETE <=> (15S)-15-Hydroxy-5,8,11-cis-13-trans-eicosatetraenoate. 2 Glutathione + 15(S)-HPETE <=> Glutathione disulfide + (15S)-15-Hydroxy-5,8,11-cis-13-trans-eicosatetraenoate + H2O (R07035, EC 1.11.1.12). Catalysed by phospholipid-hydroperoxide glutathione peroxidase: 103603492.
* 15(S)-HPETE <=> 15H-11,12-EETA (R07042, EC 1.14.14.1). Catalysed by cytochrome P450 family 2 subfamily C: 103609510, 103609514, 103609927, 103610437, 103610588; cytochrome P450 family 2 subfamily J: 103603536; cytochrome P450 family 2 subfamily C8: 103597628, 103609276, 103609277, 103610831, 103610943.
* 15H-11,12-EETA <=> 11,12,15-THETA. 15H-11,12-EETA + H2O <=> 11,12,15-THETA (R07044, EC 1.14.14.1). Catalysed by cytochrome P450 family 2 subfamily J: 103603536.
* 11H-14,15-EETA <=> 11,14,15-THETA. 11H-14,15-EETA + H2O <=> 11,14,15-THETA (R07045, EC 1.14.14.1). Catalysed by cytochrome P450 family 2 subfamily J: 103603536.
* 19(S)-HETE <=> Arachidonate. Arachidonate + [Reduced NADPH---hemoprotein reductase] + Oxygen <=> 19(S)-HETE + [Oxidized NADPH---hemoprotein reductase] + H2O (R07046, EC 1.14.14.1, 1.14.14.80, 1.14.14.-). Catalysed by cytochrome P450 family 2 subfamily E1: 103609289; cytochrome P450 family 2 subfamily J: 103603536; long-chain fatty acid omega-monooxygenase: 103593788.
* 9(10)-EpOME <=> Linoleate. Linoleate + Oxygen + NADPH + H+ <=> 9(10)-EpOME + NADP+ + H2O (R07055, EC 1.14.14.1, 1.14.14.-). Catalysed by cytochrome P450 family 1 subfamily A2: 103588056; cytochrome P450 family 2 subfamily C: 103609510, 103609514, 103609927, 103610437, 103610588; cytochrome P450 family 2 subfamily E1: 103609289; cytochrome P450 family 2 subfamily J: 103603536; cytochrome P450 family 3 subfamily A: 103606316, 103606317; cytochrome P450 family 2 subfamily C8: 103597628, 103609276, 103609277, 103610831, 103610943.
* 12(13)-EpOME <=> Linoleate. Linoleate + Oxygen + NADPH + H+ <=> 12(13)-EpOME + NADP+ + H2O (R07056, EC 1.14.14.1, 1.14.14.-). Catalysed by cytochrome P450 family 1 subfamily A2: 103588056; cytochrome P450 family 2 subfamily C: 103609510, 103609514, 103609927, 103610437, 103610588; cytochrome P450 family 2 subfamily E1: 103609289; cytochrome P450 family 2 subfamily J: 103603536; cytochrome P450 family 3 subfamily A: 103606316, 103606317; cytochrome P450 family 2 subfamily C8: 103597628, 103609276, 103609277, 103610831, 103610943.
* 1-(1-Alkenyl)-sn-glycero-3-phosphoethanolamine <=> O-1-Alk-1-enyl-2-acyl-sn-glycero-3-phosphoethanolamine. O-1-Alk-1-enyl-2-acyl-sn-glycero-3-phosphoethanolamine + H2O <=> 1-(1-Alkenyl)-sn-glycero-3-phosphoethanolamine + Carboxylate (R07379, EC 3.1.1.4). Catalysed by secretory phospholipase A2: PLA2G1B, PLA2G12A, PLA2G10, PLA2G3, PLA2G5, PLA2G2D, PLA2G2C, PLA2G2F, PLA2G12B, PLA2G2A, PLA2G2E, 103610702; phospholipase B1, membrane-associated: PLB1; cytosolic phospholipase A2: PLA2G4A, PLA2G4F, PLA2G4B, PLA2G4D, PLA2G4E; calcium-independent phospholipase A2: PLA2G6; HRAS-like suppressor 3: 103581958, 103586224.
* 1-(1-Alkenyl)-sn-glycero-3-phosphoethanolamine <=> 1-(1-Alkenyl)-sn-glycerol. 1-(1-Alkenyl)-sn-glycero-3-phosphoethanolamine + H2O <=> 1-(1-Alkenyl)-sn-glycerol + Ethanolamine phosphate (R07380, EC 3.1.4.-). Catalysed by ectonucleotide pyrophosphatase/phosphodiesterase family member 6: ENPP6 (103589532).
* 1-(1-Alkenyl)-sn-glycero-3-phosphoethanolamine <=> 1-(1-Alkenyl)-sn-glycero-3-phosphate. 1-(1-Alkenyl)-sn-glycero-3-phosphoethanolamine + H2O <=> 1-(1-Alkenyl)-sn-glycero-3-phosphate + Ethanolamine (R07388, EC 3.1.4.39). Catalysed by ectonucleotide pyrophosphatase/phosphodiesterase family member 2: ENPP2 (103595261); lysophospholipase D: GDPD3 (103600323), GDPD1 (103602445).
* (R)-Lipoate <=> Lipoyl-AMP. ATP + (R)-Lipoate <=> Diphosphate + Lipoyl-AMP (R07770, EC 6.3.1.20). Catalysed by medium-chain acyl-CoA ligase / lipoate-activating enzyme: ACSM1.
* 4-Fluoromuconolactone <=> 2-Maleylacetate. 4-Fluoromuconolactone + H2O <=> 2-Maleylacetate + Hydrofluoric acid (R08121, EC 3.1.1.45). Catalysed by carboxymethylenebutenolidase: CMBL.
* 9-cis-Retinol <=> 9-cis-Retinal. 9-cis-Retinol + NAD+ <=> 9-cis-Retinal + NADH + H+ (R08382, EC 1.1.1.315). Catalysed by 11-cis-retinol dehydrogenase / 3alpha-hydroxysteroid dehydrogenase: RDH5.
